SRR9274872.asm1 (Gibbons-Lab/2021_microbiome_course_data): Folate biosynthesis
Organism: an organism or community that the file does not name
6 reactions and 4 genes.
The model file names no subsystems; reactions are grouped by the subsystem or pathway that their identifiers have in BiGG, VMH, KEGG or MetaCyc, so a group may be only a fragment of its pathway.

reaction | equation | compartment | EC | gene rule | PMID
DACL | 4-aminobenzoate-glutamate + H2O + H+ ⇌ 4-Aminobenzoate + D-Glutamate | cytosol | - | - | -
Dihydropteroate synthase | 2 Amino 4 hydroxy 6 hydroxymethyl 7 8 dihydropteridine + 4-Aminobenzoate → Dihydropteroate + H2O | cytosol | - | k141_28_2 | -
Dihydrofolate:NAD+ oxidoreductase | Folate + H+ + NADH → 7,8-Dihydrofolate + NAD+ | cytosol | 1.5.1.3 | k141_109_28 | -
Dihydroneopterin aldolase | Dihydroneopterin → 2 Amino 4 hydroxy 6 hydroxymethyl 7 8 dihydropteridine + Glycolaldehyde | cytosol | - | k141_109_170 or k141_19_51 | -
5,6,7,8-Tetrahydrofolate:NAD+ oxidoreductase | Folate + 2 H+ + 2 NADH → 2 NAD+ + 5,6,7,8-Tetrahydrofolate | cytosol | 1.5.1.3 | k141_109_28 | -
5,6,7,8-Tetrahydrofolate:NADP+ oxidoreductase | Folate + 2 H+ + 2 NADPH → 2 NADP+ + 5,6,7,8-Tetrahydrofolate | cytosol | 1.5.1.3 | k141_109_28 | -

Genes: k141_109_28, k141_109_170, k141_19_51, k141_28_2